Alanine and Aspartate Metabolism in an organism or community that the file does not name
Subsystem of SRR9220164.asm1 (Gibbons-Lab/2021_microbiome_course_data), a genome-scale metabolic model of an organism or community that the file does not name. It holds 10 reactions and 20 genes.
The model file names no subsystems; reactions are grouped by the subsystem or pathway that their identifiers have in BiGG, VMH, KEGG or MetaCyc, so a group may be only a fragment of its pathway.

- L-Alanine <=> D-Alanine in the cytosol. Alanine racemase (EC 5.1.1.1), encoded by k141_18_22 or k141_19_24 or k141_79_20.
- D-Alanine + FAD + H2O => FADH2 + Ammonium + Pyruvate in the cytosol. D-Amino acid dehydrogenase (EC 1.4.99.1), encoded by k141_18_21.
- 2-Oxoglutarate + L-Alanine <=> L-Glutamate + Pyruvate in the cytosol. L-alanine transaminase (EC 2.6.1.2), encoded by k141_119_103 or k141_142_4 or k141_215_27.
- 2-Oxoglutarate + L-Aspartate <=> L-Glutamate + Oxaloacetate in the cytosol. Aspartate transaminase (EC 2.6.1.1), encoded by k141_119_103 or k141_142_4 or k141_17_20 or k141_215_27 or k141_249_75 or k141_258_60 or k141_5_28 or k141_79_19.
- L-Asparagine + H2O => L-Aspartate + Ammonium in the periplasm. L-asparaginase (EC 3.5.1.1, 3.5.1.38, 3.5.5.4), encoded by k141_19_33 or k141_95_75.
- L-Asparagine + H2O => L-Aspartate + Ammonium in the cytosol. L-asparaginase (EC 3.5.1.1, 3.5.1.38, 3.5.5.4), encoded by k141_158_9 or k141_19_33 or k141_94_82 or k141_95_75.
- L-Aspartate + ATP + L-Glutamine + H2O => AMP + L-Asparagine + L-Glutamate + H+ + Diphosphate in the cytosol. Asparagine synthase (glutamine-hydrolysing) (EC 6.3.5.4), encoded by k141_158_9 or k141_267_28.
- L-Aspartate + ATP + Ammonium => AMP + L-Asparagine + H+ + Diphosphate in the cytosol. Asparagine synthetase (EC 6.3.1.1, 6.3.5.4), encoded by k141_19_33 or k141_223_3 or k141_267_28.
- L-Aspartate + H2O + O2 => Hydrogen peroxide + Ammonium + Oxaloacetate in the cytosol. L-aspartate oxidase (EC 1.4.3.16, 1.4.3.2), encoded by k141_270_55.
- L-Aspartate => Fumarate + Ammonium in the cytosol. L-aspartase (EC 4.3.1.1), encoded by k141_40_62.